Transport in an organism or community that the file does not name
Subsystem of CS_bin_19_pep (JianfengLiu1/Biohydrogen_GEMs_iMeta), a genome-scale metabolic model of an organism or community that the file does not name. It holds 67 reactions and 29 genes.
The model file names no subsystems; reactions are grouped by the subsystem or pathway that their identifiers have in BiGG, VMH, KEGG or MetaCyc, so a group may be only a fragment of its pathway.

- 2-Oxobutanoate [extracellular space] ⇌ 2-Oxobutanoate [cytosol]. 2-Oxobutanoate transport (transport mechanism unknown - evidence from biolog data), no gene assigned.
- Guanosine 3 phosphate [extracellular space] ⇌ Guanosine 3 phosphate [cytosol]. 3GMP transport via diffusion (extracellular to cytoplasm), no gene assigned.
- Trans 4 Hydroxy L proline [extracellular space] ⇌ Trans 4 Hydroxy L proline [cytosol]. Trans-4-Hydroxy-L-proline transport (transport mechanism unknown - evidence from biolog data), no gene assigned.
- N-Acetyl-D-glucosamine 1-phosphate [extracellular space] ⇌ N-Acetyl-D-glucosamine 1-phosphate [cytosol]. N-Acetyl-D-glucosamine 1-phosphate transport (transport mechanism unknown - evidence from biolog data), no gene assigned.
- N-Acetyl-D-mannosamine [extracellular space] + H+ [extracellular space] → N-Acetyl-D-mannosamine [cytosol] + H+ [cytosol]. N acetyl D mannosamine proton symport, no gene assigned.
- Adenosine [extracellular space] + H+ [extracellular space] → Adenosine [cytosol] + H+ [cytosol]. Adenosine transport in via proton symport, encoded by CS_bin_19_GM000242.
- L-Alanine [extracellular space] + ATP [cytosol] + H2O [cytosol] → ADP [cytosol] + L-Alanine [cytosol] + H+ [cytosol] + Phosphate [cytosol]. L-alanine transport via ABC system, encoded by CS_bin_19_GM000167 or CS_bin_19_GM001250.
- L-Arabinose [extracellular space] + H+ [extracellular space] → L-Arabinose [cytosol] + H+ [cytosol]. L-arabinose transport via proton symport, encoded by CS_bin_19_GM001428.
- L-Aspartate [extracellular space] + ATP [cytosol] + H2O [cytosol] → ADP [cytosol] + L-Aspartate [cytosol] + H+ [cytosol] + Phosphate [cytosol]. L-aspartate transport via ABC system (EC 3.6.3.21), encoded by CS_bin_19_GM000167 or CS_bin_19_GM001250 or (CS_bin_19_GM000091 and CS_bin_19_GM000704).
- L-Aspartate [extracellular space] + H+ [extracellular space] → L-Aspartate [cytosol] + H+ [cytosol]. L aspartate reversible transport via proton symport, encoded by CS_bin_19_GM000259.
- ATP [cytosol] + Calcium [cytosol] + H2O [cytosol] → ADP [cytosol] + Calcium [extracellular space] + H+ [cytosol] + Phosphate [cytosol]. Calcium efflux  via ABC system (EC 3.6.3.8), encoded by CS_bin_19_GM000246.
- CoA [extracellular space] ⇌ CoA [cytosol]. COAt, no gene assigned.
- ATP [cytosol] + L-Cystathionine [extracellular space] + H2O [cytosol] → ADP [cytosol] + L-Cystathionine [cytosol] + H+ [cytosol] + Phosphate [cytosol]. L cystine transport via ABC system, no gene assigned.
- ATP [cytosol] + L-Cysteine [extracellular space] + H2O [cytosol] → ADP [cytosol] + L-Cysteine [cytosol] + H+ [cytosol] + Phosphate [cytosol]. L-cysteine transport via ABC system (EC 3.6.3.21), encoded by CS_bin_19_GM000167 or CS_bin_19_GM001250.
- Cytidine [extracellular space] + H+ [extracellular space] → Cytidine [cytosol] + H+ [cytosol]. Cytidine transport in via proton symport, encoded by CS_bin_19_GM000242.
- Chloride [extracellular space] ⇌ Chloride [cytosol]. Major Facilitator(MFS) TCDB:2.A.1.14.6, encoded by CS_bin_19_GM001278.
- Dihydroxyacetone [extracellular space] ⇌ Dihydroxyacetone [cytosol]. Dihydroxyacetone transport via facilitated diffusion, no gene assigned.
- ATP [cytosol] + Iron (Fe3+) [extracellular space] + H2O [cytosol] → ADP [cytosol] + Iron (Fe3+) [cytosol] + H+ [cytosol] + Phosphate [cytosol]. Iron (III) transport via ABC system (EC 3.6.3.30), encoded by CS_bin_19_GM000306 or CS_bin_19_GM000367 or CS_bin_19_GM000881 or (CS_bin_19_GM000306 and CS_bin_19_GM000881).
- Iron (Fe3+) [extracellular space] ⇌ Iron (Fe3+) [cytosol]. FEexchange, no gene assigned.
- D-Fructose [extracellular space] + Phosphoenolpyruvate [cytosol] → D-Fructose 1-phosphate [cytosol] + Pyruvate [cytosol]. D-fructose transport via PEP:Pyr PTS, no gene assigned.
- D-Galactose [extracellular space] + Phosphoenolpyruvate [cytosol] ⇌ D-Galactose 6-phosphate [cytosol] + Pyruvate [cytosol]. Galactose transport via PTS, no gene assigned.
- D-Galacturonate [extracellular space] ⇌ D-Galacturonate [cytosol]. D-Galacturonate transport (transport mechanism unknown - evidence from biolog data), no gene assigned.
- ATP [cytosol] + L-Glutamine [extracellular space] + H2O [cytosol] → ADP [cytosol] + L-Glutamine [cytosol] + H+ [cytosol] + Phosphate [cytosol]. L-glutamine transport via ABC system (EC 3.6.3.21), encoded by CS_bin_19_GM000167 or CS_bin_19_GM001250.
- ATP [cytosol] + Beta-1,3/1,4-glucan (Barley, n=6, Glc beta1->3,4 Glc) [extracellular space] + H2O [cytosol] → ADP [cytosol] + Beta-1,3/1,4-glucan (Barley, n=6, Glc beta1->3,4 Glc) [cytosol] + H+ [cytosol] + Phosphate [cytosol]. Glucan transport via ATP transporter, no gene assigned.
- ATP [cytosol] + Beta-1,3/1,4-glucan (Barley, n=4, Glc beta1->3,4 Glc) [extracellular space] + H2O [cytosol] → ADP [cytosol] + Beta-1,3/1,4-glucan (Barley, n=4, Glc beta1->3,4 Glc) [cytosol] + H+ [cytosol] + Phosphate [cytosol]. Glucan transport via ATP transporter, no gene assigned.
- ATP [cytosol] + L-Glutamate [extracellular space] + H2O [cytosol] → ADP [cytosol] + L-Glutamate [cytosol] + H+ [cytosol] + Phosphate [cytosol]. L-glutamate transport via ABC system (EC 3.6.3.21), encoded by CS_bin_19_GM000091 or CS_bin_19_GM000167 or CS_bin_19_GM001250 or (CS_bin_19_GM000091 and CS_bin_19_GM000704).
- ATP [cytosol] + Reduced glutathione [extracellular space] + H2O [cytosol] → ADP [cytosol] + Reduced glutathione [cytosol] + H+ [cytosol] + Phosphate [cytosol]. Glutathione transport, encoded by CS_bin_19_GM000091.
- Hydrogen sulfide [cytosol] ⇌ Hydrogen sulfide [extracellular space]. H2s transport (diffusion), spontaneous (no gene).
- ATP [cytosol] + H2O [cytosol] + L-Histidine [extracellular space] → ADP [cytosol] + H+ [cytosol] + L-Histidine [cytosol] + Phosphate [cytosol]. L-histidine transport via ABC system (EC 3.6.3.21), encoded by CS_bin_19_GM000167 or CS_bin_19_GM001250.
- Sodium [extracellular space] + Succinate [extracellular space] → Sodium [cytosol] + Succinate [cytosol]. Na+/succinate symporter, encoded by CS_bin_19_GM000166.
- 4-Hydroxyphenylacetate [extracellular space] + H+ [extracellular space] → 4-Hydroxyphenylacetate [cytosol] + H+ [cytosol]. Ydroxyphenylacetate transport in via proton symporter, no gene assigned.
- ATP [cytosol] + H2O [cytosol] + L-Isoleucine [extracellular space] → ADP [cytosol] + H+ [cytosol] + L-Isoleucine [cytosol] + Phosphate [cytosol]. L-isoleucine transport via ABC system, encoded by CS_bin_19_GM000167 or CS_bin_19_GM001250.
- ATP [cytosol] + H2O [cytosol] + Myo-Inositol [extracellular space] → ADP [cytosol] + H+ [cytosol] + Myo-Inositol [cytosol] + Phosphate [cytosol]. Inositol transport in via ABC transport, encoded by CS_bin_19_GM001508.
- L-Lactate [extracellular space] ⇌ L-Lactate [cytosol]. LACLt2, no gene assigned.
- ATP [cytosol] + H2O [cytosol] + L-Leucine [extracellular space] → ADP [cytosol] + H+ [cytosol] + L-Leucine [cytosol] + Phosphate [cytosol]. L-leucine transport via ABC system, encoded by CS_bin_19_GM000167 or CS_bin_19_GM001250.
- H+ [extracellular space] + Lipoate [extracellular space] → H+ [cytosol] + Lipoate [cytosol]. Lipoate transport via proton symport, encoded by CS_bin_19_GM001457.
- ATP [cytosol] + H2O [cytosol] + Laminaribiose [extracellular space] → ADP [cytosol] + H+ [cytosol] + Laminaribiose [cytosol] + Phosphate [cytosol]. Laminoribiose transport via ABC-transporter, no gene assigned.
- ATP [cytosol] + H2O [cytosol] + Maltoheptaose [extracellular space] → ADP [cytosol] + H+ [cytosol] + Maltoheptaose [cytosol] + Phosphate [cytosol]. MALTHPabc, no gene assigned.
- H+ [extracellular space] + D-Mannose 1-phosphate [extracellular space] ⇌ H+ [cytosol] + D-Mannose 1-phosphate [cytosol]. MAN1P transport inout via proton symport, no gene assigned.
- ATP [cytosol] + H2O [cytosol] + Mannotetraose [extracellular space] → ADP [cytosol] + H+ [cytosol] + Mannotetraose [cytosol] + Phosphate [cytosol]. Mannotetraose transport via ABC transporter, no gene assigned.
- ATP [cytosol] + H2O [cytosol] + Melibiose [extracellular space] → ADP [cytosol] + H+ [cytosol] + Melibiose [cytosol] + Phosphate [cytosol]. Melibiose transport via ABC system (import), no gene assigned.
- ATP [cytosol] + H2O [cytosol] + D-Methionine [extracellular space] → ADP [cytosol] + H+ [cytosol] + D-Methionine [cytosol] + Phosphate [cytosol]. D-methionine transport via ABC system, encoded by CS_bin_19_GM000221 or CS_bin_19_GM000357.
- ATP [cytosol] + H2O [cytosol] + L Methionine S oxide [extracellular space] → ADP [cytosol] + H+ [cytosol] + L Methionine S oxide [cytosol] + Phosphate [cytosol]. L methionine S oxide transport via ABC system, encoded by CS_bin_19_GM000357.
- ATP [cytosol] + H2O [cytosol] + L-Methionine [extracellular space] → ADP [cytosol] + H+ [cytosol] + L-Methionine [cytosol] + Phosphate [cytosol]. L-methionine transport via ABC system, encoded by CS_bin_19_GM000167 or CS_bin_19_GM000357 or CS_bin_19_GM001250.
- Magnesium [cytosol] ⇌ Magnesium [extracellular space]. Magnesium transport in/out via permease (no H+), encoded by CS_bin_19_GM000142.
- ATP [cytosol] + H2O [cytosol] + Manganese [extracellular space] → ADP [cytosol] + H+ [cytosol] + Manganese [cytosol] + Phosphate [cytosol]. Manganese transport via ABC system (EC 3.6.3.35), encoded by CS_bin_19_GM000522.
- 4 H+ [cytosol] + Sodium [cytosol] + NADH [cytosol] + Ubiquinone-8 [cytosol] → 3 H+ [periplasm] + Sodium [periplasm] + NAD+ [cytosol] + Ubiquinol-8 [cytosol]. NADH: quinone oxidoreductas, NQR-type, encoded by CS_bin_19_GM000922 and CS_bin_19_GM000923 and CS_bin_19_GM000925 and CS_bin_19_GM000926 and CS_bin_19_GM000927.
- Propanoyl phosphate [extracellular space] ⇌ Propanoyl phosphate [cytosol]. Propanoyl phosphate transport (transport mechanism unknown - evidence from biolog data), no gene assigned.
- ATP [cytosol] + H2O [cytosol] + L-Proline [extracellular space] → ADP [cytosol] + H+ [cytosol] + Phosphate [cytosol] + L-Proline [cytosol]. L-proline transport via ABC system, encoded by CS_bin_19_GM000167 or CS_bin_19_GM001250.
- ATP [cytosol] + H2O [cytosol] + Putrescine [extracellular space] → ADP [cytosol] + H+ [cytosol] + Phosphate [cytosol] + Putrescine [cytosol]. Putrescine transport via ABC system (EC 3.6.3.31), encoded by CS_bin_19_GM000367 or CS_bin_19_GM001508.
- H+ [extracellular space] + Riboflavin C17H20N4O6 [extracellular space] → H+ [cytosol] + Riboflavin C17H20N4O6 [cytosol]. Riboflavin transport in via proton symport, no gene assigned.
- ATP [cytosol] + H2O [cytosol] + Spermidine [extracellular space] → ADP [cytosol] + H+ [cytosol] + Phosphate [cytosol] + Spermidine [cytosol]. Spermidine transport via ABC system (EC 3.6.3.31), encoded by CS_bin_19_GM001508.
- ATP [cytosol] + H2O [cytosol] + Sulfate [extracellular space] → ADP [cytosol] + H+ [cytosol] + Phosphate [cytosol] + Sulfate [cytosol]. Sulfate transport via ABC system (EC 3.6.3.25), encoded by CS_bin_19_GM000367 or CS_bin_19_GM001508 or (CS_bin_19_GM000221 and CS_bin_19_GM001509).
- H+ [extracellular space] + Thymidine [extracellular space] → H+ [cytosol] + Thymidine [cytosol]. Thymidine transport in via proton symport, encoded by CS_bin_19_GM000242.
- ATP [cytosol] + H2O [cytosol] + L-Valine [extracellular space] → ADP [cytosol] + H+ [cytosol] + Phosphate [cytosol] + L-Valine [cytosol]. L-valine transport via ABC system, encoded by CS_bin_19_GM000167 or CS_bin_19_GM001250.
- ATP [cytosol] + H2O [cytosol] + Xylotriose [extracellular space] → ADP [cytosol] + H+ [cytosol] + Phosphate [cytosol] + Xylotriose [cytosol]. Xylotriose ABC transport, no gene assigned.
- ATP [cytosol] + H2O [cytosol] + Xylan (4 backbone units, 1 glcur side chain) [extracellular space] → ADP [cytosol] + H+ [cytosol] + Phosphate [cytosol] + Xylan (4 backbone units, 1 glcur side chain) [cytosol]. Oligo-xylan ABC transport, no gene assigned.
- ATP [cytosol] + H2O [cytosol] + Xylobiose [extracellular space] → ADP [cytosol] + H+ [cytosol] + Phosphate [cytosol] + Xylobiose [cytosol]. Xylobiose ABC transport, no gene assigned.
- Folate [extracellular space] → Folate [cytosol]. Facilitated diffusion, no gene assigned.
- Diphosphate [extracellular space] + H+ [extracellular space] → Diphosphate [cytosol] + H+ [cytosol]. ADD_xyl, no gene assigned.
- Phosphate [extracellular space] ⇌ Phosphate [cytosol]. PIexchange, no gene assigned.
- R Acetoin [extracellular space] + ATP [cytosol] + H2O [cytosol] → R Acetoin [cytosol] + ADP [cytosol] + H+ [cytosol] + Phosphate [cytosol]. Acetoin transport via ABC system, encoded by CS_bin_19_GM001353 or (CS_bin_19_GM000497 and CS_bin_19_GM000685).
- R Acetoin [cytosol] + ATP [cytosol] + H2O [cytosol] → R Acetoin [extracellular space] + ADP [cytosol] + H+ [cytosol] + Phosphate [cytosol]. Acetoin efflux  via ABC system, encoded by CS_bin_19_GM000497 and CS_bin_19_GM000685.
- Co2+ [cytosol] ⇌ Co2+ [extracellular space]. Cobalt (Co+2) transport via diffusion (extracellular to cytoplasm), encoded by CS_bin_19_GM000142.
- ATP [cytosol] + Co2+ [extracellular space] + H2O [cytosol] → ADP [cytosol] + Co2+ [cytosol] + H+ [cytosol] + Phosphate [cytosol]. Cobalt transport via ABC system, encoded by CS_bin_19_GM000075.
- Fumarate [cytosol] + H+ [extracellular space] → Fumarate [extracellular space] + H+ [cytosol]. FUMt3, no gene assigned.
- Fumarate [extracellular space] + Sodium [extracellular space] → Fumarate [cytosol] + Sodium [cytosol]. Na+/fumarate symporter, encoded by CS_bin_19_GM000166.

Genes: CS_bin_19_GM001353, CS_bin_19_GM000497, CS_bin_19_GM000685, CS_bin_19_GM000242, CS_bin_19_GM000167, CS_bin_19_GM001250, CS_bin_19_GM001428, CS_bin_19_GM000091, CS_bin_19_GM000704, CS_bin_19_GM000259, CS_bin_19_GM000246, CS_bin_19_GM000142, CS_bin_19_GM000075, CS_bin_19_GM001278, CS_bin_19_GM000306, CS_bin_19_GM000367, CS_bin_19_GM000881, CS_bin_19_GM000166, CS_bin_19_GM001508, CS_bin_19_GM001457, CS_bin_19_GM000221, CS_bin_19_GM000357, CS_bin_19_GM000522, CS_bin_19_GM000922, CS_bin_19_GM000923, CS_bin_19_GM000925, CS_bin_19_GM000926, CS_bin_19_GM000927, CS_bin_19_GM001509